Valine, leucine and isoleucine degradation in Clostridioides difficile
Subsystem of 1496.6008 (emmamglass/ProbioticsAndWomensHealth), a genome-scale metabolic model of Clostridioides difficile. It holds 7 reactions and 3 genes.
The model file names no subsystems; reactions are grouped by the subsystem or pathway that their identifiers have in BiGG, VMH, KEGG or MetaCyc, so a group may be only a fragment of its pathway.
Identifiers like cdf:CD630_22060 are KEGG genes, often of other species, which seem to stand in for this genome's matching genes.

1. (S)-Methylmalonate semialdehyde:NAD+ oxidoreductase, EC 1.2.1.3
   3-Oxo-2-methylpropanoate + H2O + NAD ⇌ Methylmalonate + NADH + 2 H+  (cytosol)
   Genes: cdf:CD630_22060

2. Isovaleryl-Coa Dehydrogenase, EC 1.3.8.4, 1.3.99.10, 1.3.99.3
   Isovaleryl-CoA + FAD ⇌ Dimethylacryloyl-CoA + FADH2  (cytosol)
   Genes: psyt:DSAG12_01122

3. L-Isoleucine:2-oxoglutarate aminotransferase, EC 2.6.1.42
   2-Oxoglutarate + L-Isoleucine ⇌ L-Glutamate + 3MOP  (cytosol)

4. 3-methyl-2-oxobutanoate dehydrogenase, 3-Methyl-2-oxopentanoate transforming, EC 1.2.4.4
   TPP + H+ + 3MOP ⇌ 2-Methyl-1-hydroxybutyl-TPP + CO2  (cytosol)
   Genes: vbs:EGM51_15505

5. 3-methyl-2-oxobutanoate dehydrogenase, 4-Methyl-2-oxopentanoate transforming, EC 1.2.4.4
   TPP + 4MOP + H+ ⇌ 3-Methyl-1-hydroxybutyl-TPP + CO2  (cytosol)
   Genes: vbs:EGM51_15505

6. 3-methyl-2-oxobutanoate dehydrogenase, 2-Methyl-1-hydroxypropyl-ThPP transforming, EC 1.2.4.4
   2-Methyl-1-hydroxypropyl-TPP + Lipoamide ⇌ TPP + S-(2-Methylpropionyl)-dihydrolipoamide  (cytosol)
   Genes: vbs:EGM51_15505

7. 3-methyl-2-oxobutanoate dehydrogenase, EC 1.2.4.4
   TPP + H+ + 3-Methyl-2-oxobutanoate ⇌ CO2 + 2-Methyl-1-hydroxypropyl-TPP  (cytosol)
   Genes: vbs:EGM51_15505

Genes: vbs:EGM51_15505, cdf:CD630_22060, psyt:DSAG12_01122